One subsystem of Lactobacillus paracasei strain TK1501 (Tjmoutinho/Lactobacillus), a genome-scale metabolic model of Lacticaseibacillus paracasei: 13 reactions and 13 genes.
The model file names no subsystems; reactions are grouped by the subsystem or pathway that their identifiers have in BiGG, VMH, KEGG or MetaCyc, so a group may be only a fragment of its pathway.

1. Succinate-semialdehyde:NADP+ oxidoreductase, EC 1.2.1.16, 1.2.1.79
   H2O + NADP + 4-Oxobutanoate → NADPH + Succinate + 2 H+  (cytosol)
   Genes: 1597_._127_._peg_._2231

2. N-Acetyl-L-aspartate amidohydrolase, EC 3.5.1.15
   H2O + N-Acetyl-L-aspartate ⇌ Acetate + L-Aspartate  (cytosol)
   Genes: 1597_._127_._peg_._2792

3. L-Aspartate:2-oxoglutarate aminotransferase, EC 2.6.1.1
   2-Oxoglutarate + L-Aspartate ⇌ L-Glutamate + Oxaloacetate  (cytosol)
   Genes: 1597_._127_._peg_._1498

4. L-Glutamate:ammonia ligase (ADP-forming), EC 6.3.1.2
   ATP + NH3 + L-Glutamate → ADP + Phosphate + L-Glutamine + H+  (cytosol)
   Genes: 1597_._127_._peg_._1661

5. L-Glutamate:NADP+ oxidoreductase (transaminating), EC 1.4.1.13
   NADP + 2 L-Glutamate ⇌ NADPH + 2-Oxoglutarate + L-Glutamine + H+  (cytosol)
   Genes: 1597_._127_._peg_._2532 and 1597_._127_._peg_._2533

6. L-Glutamate:NADP+ oxidoreductase (deaminating), EC 1.4.1.3, 1.4.1.4
   H2O + NADP + L-Glutamate ⇌ NADPH + NH3 + 2-Oxoglutarate + H+  (cytosol)
   Genes: 1597_._127_._peg_._584

7. L-Citrulline:L-aspartate ligase (AMP-forming), EC 6.3.4.5
   ATP + L-Aspartate + Citrulline ⇌ PPi + AMP + 2 H+ + L-Argininosuccinate  (cytosol)
   Genes: 1597_._127_._peg_._2838

8. 2-(Nomega-L-arginino)succinate arginine-lyase (fumarate-forming), EC 4.3.2.1
   L-Argininosuccinate ⇌ L-Arginine + Fumarate  (cytosol)
   Genes: 1597_._127_._peg_._2839

9. L-Aspartate ammonia-lyase, EC 3.5.1.38, 4.3.1.1
   L-Aspartate ⇌ NH3 + Fumarate  (cytosol)
   Genes: 1597_._127_._peg_._2887

10. Succinate-semialdehyde:NAD+ oxidoreductase, EC 1.2.1.16, 1.2.1.24
   H2O + NAD + 4-Oxobutanoate → NADH + Succinate + 2 H+  (cytosol)
   Genes: 1597_._127_._peg_._2231

11. Carbon-dioxide:ammonia ligase (ADP-forming,carbamate-phosphorylating), EC 6.3.4.16, 6.3.4.16-
   H2O + 2 ATP + CO2 + NH3 ⇌ 2 ADP + Phosphate + 3 H+ + Carbamoylphosphate  (cytosol)
   Genes: 1597_._127_._peg_._2549

12. L-Alanine:NAD+ oxidoreductase (deaminating), EC 1.4.1.1
   H2O + NAD + L-Alanine ⇌ NADH + NH3 + Pyruvate + H+  (cytosol)
   Genes: 1597_._127_._peg_._2124

13. L-Asparagine amidohydrolase, EC 3.5.1.1, 3.5.1.38
   H2O + L-Asparagine → NH3 + L-Aspartate  (cytosol)
   Genes: 1597_._127_._peg_._2204

Genes: 1597_._127_._peg_._2231, 1597_._127_._peg_._2839, 1597_._127_._peg_._2792, 1597_._127_._peg_._1661, 1597_._127_._peg_._2549, 1597_._127_._peg_._584, 1597_._127_._peg_._2124, 1597_._127_._peg_._1498, 1597_._127_._peg_._2838, 1597_._127_._peg_._2532, 1597_._127_._peg_._2533, 1597_._127_._peg_._2204, 1597_._127_._peg_._2887

Subsystem: Alanine, aspartate and glutamate metabolism